Xenobiotics metabolism in Streptococcus agalactiae FSL S3 586
Subsystem of AGORA2 Streptococcus agalactiae FSL S3 586, a genome-scale metabolic model of Streptococcus agalactiae FSL S3 586, version 2.01. It holds 27 reactions and 22 genes.

reaction | equation | compartment | EC | gene rule | PMID
alcophosphamide:NAD+ oxidoreductase | Aldophosphamide + proton + Nicotinamide adenine dinucleotide - reduced <=> Alcophosphamide + Nicotinamide adenine dinucleotide | cytosol | - | WP_001200715.1 or SAG0014_RS22500 or SAG0014_RS22495 or SAG0014_RS13740 | -
2-carboxybenzaldehyde dehydrogenase | Water + Nicotinamide adenine dinucleotide + o-Formylbenzoic acid <=> 2 proton + Nicotinamide adenine dinucleotide - reduced + Phthalate | cytosol | - | SAG0014_RS16295 or WP_000542445.1 | -
Cyanohydrin benzaldehyde-lyase | Cyanohydrin <=> hydrogen cyanide + Ketone | cytosol | - | WP_000934324.1 | -
cis-3-Chloro-2-propene-1-ol:NAD+ oxidoreductase | cis-3-Chloro-2-propene-1-ol + Nicotinamide adenine dinucleotide <=> cis-3-Chloroallyl aldehyde + proton + Nicotinamide adenine dinucleotide - reduced | cytosol | - | SAG0014_RS22495 or SAG0014_RS13740 or WP_001200715.1 or SAG0014_RS22500 | -
Cyromazine hydrolase | Cyclopropylmelamine + Water + proton <=> N-Cyclopropylammeline + Ammonium | cytosol | - | SAG0014_RS25035 | -
N-Cyclopropylammeline Hydrolase | N-Cyclopropylammeline + Water + proton <=> N-Cyclopropylammelide + Ammonium | cytosol | - | SAG0014_RS25035 | -
N-Cyclopropylammelide Hydrolase | N-Cyclopropylammelide + Water + proton <=> Cyanuric acid + Cyclopropylamine | cytosol | - | SAG0014_RS25035 | -
Dichloromethane chloride-lyase (chloride-hydrolysing) | Dichloromethane + Water <=> 2 Hydrochloric Acid + formaldehyde | cytosol | - | SAG0014_RS14425 or WP_000149079.1 | -
formaldehyde:NAD+ oxidoreductase (mycothiol-formylating) | formaldehyde + Mycothiol + Nicotinamide adenine dinucleotide <=> proton + Nicotinamide adenine dinucleotide - reduced + S-Formylmycothiol | cytosol | - | SAG0014_RS16295 or WP_000542445.1 | -
5-deoxy-5-fluorocytidine aminohydrolase | 5-Deoxy-5-fluorocytidine + Water + proton <=> 5-Deoxy-5-fluorouridine + Ammonium | cytosol | - | SAG0014_RS17355 | -
N-Formimino-L-aspartate hydroxylase | N-Formimino-L-aspartate <=> Water + Imidazolone acetate | cytosol | - | SAG0014_RS24225 | -
5-fluorouridine monophosphate:diphosphate phospho-alpha-D-ribosyl-transferase | 5-Fluorouracil + proton + 5-Phospho-alpha-D-ribose 1-diphosphate <=> 5-Fluorouridine monophosphate + Diphosphate | cytosol | - | SAG0014_RS22645 or WP_000220679.1 | -
2-Hydroxy-cyclohexan-1-one amidohydrolase | epsilon-Caprolactam + Water <=> 6-Aminohexanoate | cytosol | - | SAG0014_RS24225 | -
Trichloroethanol:NAD+ Oxidoreductase | Chloral Hydrate + proton + Nicotinamide adenine dinucleotide - reduced => Trichloroethanol + Water + Nicotinamide adenine dinucleotide | cytosol | 1.1.1.1 | SAG0014_RS22495 or SAG0014_RS13740 or WP_001200715.1 or SAG0014_RS22500 | -
4-Hydroxymethylsalicylaldehyde: NAD+ Oxidoreductase | 2-Hydroxy-4-hydroxymethyl-benzaldehyde + Water + Nicotinamide adenine dinucleotide <=> 4-Hydroxymethylsalicylate + 2 proton + Nicotinamide adenine dinucleotide - reduced | cytosol | - | WP_000542445.1 or SAG0014_RS16295 | -
1-Hydroxy-2-naphthaldehyde: NAD+ Oxidoreductase | 1-Hydroxy-2-naphthaldehyde + Water + Nicotinamide adenine dinucleotide <=> 1-Hydroxy-2-naphthoate + 2 proton + Nicotinamide adenine dinucleotide - reduced | cytosol | - | WP_000542445.1 or SAG0014_RS16295 | -
4-hydroxy-5-phenyltetrahydro-1,3-oxazin-2-one:NAD+ oxidoreductase | 4-Hydroxy-5-phenyltetrahydro-1,3-oxazin-2-one + Nicotinamide adenine dinucleotide <=> 5-Phenyl-1,3-oxazinane-2,4-dione + proton + Nicotinamide adenine dinucleotide - reduced | cytosol | - | SAG0014_RS13740 or SAG0014_RS22495 or WP_001200715.1 or SAG0014_RS22500 | -
ATP:5-methyldeoxycytidine-5-phosphate phosphotransferase | ATP + Deoxy-5-methylcytidylate <=> 5-Methyldeoxycytidine diphosphate + ADP | cytosol | - | pyrH [WP_000433491.1] | -
3-Methylsalicylaldehyde: NAD+ Oxidoreductase | Water + 2-Hydroxy-3-methylbenzaldehyde + Nicotinamide adenine dinucleotide <=> 3-Methylsalicylate + 2 proton + Nicotinamide adenine dinucleotide - reduced | cytosol | - | SAG0014_RS16295 or WP_000542445.1 | -
1-Naphthaldehyde: NAD+ Oxidoreductase | 1-Naphthaldehyde + Water + Nicotinamide adenine dinucleotide <=> alpha-Naphthoic acid + 2 proton + Nicotinamide adenine dinucleotide - reduced | cytosol | - | SAG0014_RS16295 or WP_000542445.1 | -
2-Naphthaldehyde: NAD+ Oxidoreductase | 2-Naphthaldehyde + Water + Nicotinamide adenine dinucleotide <=> beta-Naphthoic acid + 2 proton + Nicotinamide adenine dinucleotide - reduced | cytosol | - | SAG0014_RS16295 or WP_000542445.1 | -
2-phenyl-1,3-propanediol monocarbamate:NAD+ oxidoreductase | 2-Phenyl-1,3-propanediol monocarbamate + Nicotinamide adenine dinucleotide <=> 3-Carbamoyl-2-phenylpropionaldehyde + proton + Nicotinamide adenine dinucleotide - reduced | cytosol | - | SAG0014_RS22495 or SAG0014_RS13740 or WP_001200715.1 or SAG0014_RS22500 | -
ATP:streptomycin 6-phosphotransferase | ATP + Streptomycin <=> ADP + Streptomycin 6-phosphate | cytosol | - | QOR44_RS08895 [WP_000909522.1] or SAG0014_RS20985 | -
Triacetolactone lactonohydrolase | Water + Triacetate lactone <=> Triacetate | cytosol | - | SAG0014_RS22570 | -
trans-3-Chloro-2-propene-1-ol:NAD+ oxidoreductase | Nicotinamide adenine dinucleotide + trans-3-Chloro-2-propene-1-ol <=> proton + Nicotinamide adenine dinucleotide - reduced + trans-3-Chloroallyl aldehyde | cytosol | - | SAG0014_RS13740 or SAG0014_RS22495 or WP_001200715.1 or SAG0014_RS22500 | -
6-thioinosine 5-monophosphate:NAD+ oxidoreductase | 6-Thioinosine 5-monophosphate + Water + Nicotinamide adenine dinucleotide <=> 6-Thioxanthine 5-monophosphate + proton + Nicotinamide adenine dinucleotide - reduced | cytosol | - | WP_000073397.1 | -
ATP:viomycin O-phosphotransferase | ATP + Viomycin <=> ADP + proton + O-Phosphoviomycin | cytosol | - | WP_000744288.1 or SAG0014_RS19485 or WP_000833758.1 | -

Genes: WP_001200715.1, SAG0014_RS22500, SAG0014_RS22495, SAG0014_RS13740, SAG0014_RS16295, WP_000542445.1, WP_000934324.1, SAG0014_RS25035, SAG0014_RS14425, WP_000149079.1, SAG0014_RS17355, SAG0014_RS24225, SAG0014_RS22645, WP_000220679.1, pyrH, QOR44_RS08895, SAG0014_RS20985, SAG0014_RS22570, WP_000073397.1, WP_000744288.1, SAG0014_RS19485, WP_000833758.1